One subsystem of AGORA2 Pseudomonas aeruginosa PAO579, a genome-scale metabolic model of Pseudomonas aeruginosa PAO579, version 2.01: 20 reactions and 38 genes.
Reactions are grouped by the subsystem they have in other AGORA2 strains.

1. 3, 4-Dihydroxyphenylethyleneglycol:NAD+ Oxidoreductase, EC 1.1.1.1
   3,4-Dihydroxymandelaldehyde + proton + Nicotinamide adenine dinucleotide - reduced ⇌ 3,4-Dihydroxyphenylethyleneglycol + Nicotinamide adenine dinucleotide  (cytoplasm)
   Genes: A161_RS54080 or A161_RS39160 or A161_RS39950 or A161_RS55310 or A161_RS38515 or WP_003113628.1 or WP_003113026.1 or WP_003113749.1 or A161_RS34230

2. 3-Hydroxyphenylacetate,NADH:oxygen oxidoreductase (3-hydroxylating), EC 1.14.13.3
   3-Hydroxyphenylacetate + proton + Nicotinamide adenine dinucleotide - reduced + O2 → (3,4-dihydroxyphenyl)acetate + Water + Nicotinamide adenine dinucleotide  (cytoplasm)
   Genes: A161_RS39855 or A161_RS48395

3. 3,4-dihydroxyphenylacetate 2,3-dioxygenase, EC 1.13.11.15
   (3,4-dihydroxyphenyl)acetate + O2 → 5-Carboxymethyl-2-hydroxymuconate semialdehyde + proton  (cytoplasm)
   Genes: A161_RS48570 or A161_RS48570

4. 4 carboxy 2 hydroxymuconate 6 semialdehyde dehydrogenase, EC 1.1.1.312
   5-Carboxymethyl-2-hydroxymuconate semialdehyde + Water + Nicotinamide adenine dinucleotide → 5-Carboxymethyl-2-hydroxymuconate + 2 proton + Nicotinamide adenine dinucleotide - reduced  (cytoplasm)
   Genes: A161_RS48565

5. 5 carboxymethyl 2 hydroxymuconate delta isomerase, EC 5.3.3.10
   5-Carboxymethyl-2-hydroxymuconate ⇌ 5-Carboxy-2-oxohept-3-enedioate  (cytoplasm)
   Genes: A161_RS48575

6. 5 carboxy 2 oxohept 3 enedioate decarboxylation, EC 4.1.1.68
   5-Carboxy-2-oxohept-3-enedioate + proton → 2-Hydroxyhepta-2-4-dienedioate + Carbon dioxide  (cytoplasm)
   Genes: A161_RS48560 or A161_RS48555

7. 2-hydroxyhepta-2,4-diene-1,7-dioate isomerase, EC 4.1.1.68
   2-Hydroxyhepta-2-4-dienedioate ⇌ 2-Oxohept-3-ene-1,7-dioate  (cytoplasm)
   Genes: A161_RS48560 or A161_RS48555

8. 2-oxo-hept-3-ene-1,7-dioate hydratase, EC 4.2.1.-
   2-Oxohept-3-ene-1,7-dioate + Water → 2,4-Dihydroxyhept-2-enedioate  (cytoplasm)
   Genes: WP_003101261.1 or A161_RS48585

9. 2,4-dihydroxyhept-2-ene-1,7-dioic acid aldolase, EC 4.1.2.52
   2,4-Dihydroxyhept-2-enedioate → Pyruvate + Succinic semialdehyde  (cytoplasm)
   Genes: WP_003113007.1 or A161_RS48590

10. 4-hydroxyphenylacetate,nadh[c]:oxygen oxidoreductase (3-hydroxylating), EC 1.14.13.3
   4-hydroxyphenylacetate + proton + Nicotinamide adenine dinucleotide - reduced + O2 → (3,4-dihydroxyphenyl)acetate + Water + Nicotinamide adenine dinucleotide  (cytoplasm)
   Genes: A161_RS39855 or A161_RS48395

11. Arogenate dehydrogenase (NAD+), EC 1.3.1.43
   L-Arogenate + Nicotinamide adenine dinucleotide ⇌ Carbon dioxide + Nicotinamide adenine dinucleotide - reduced + L-tyrosine  (cytoplasm)
   Genes: 1191475.3.3138_23_6.peg

12. Tyrosine Transaminase, EC 2.6.1.1, 2.6.1.5, 2.6.1.57, 2.6.1.9
   2-Oxoglutarate + L-tyrosine ⇌ 3-(4-hydroxyphenyl)pyruvate + L-glutamate  (cytoplasm)
   Genes: 1191475.3.1718_21.peg or 1191475.3.2729_21.peg or 1191475.3.3119_16.peg or 1191475.3.3139_17.peg or 1191475.3.4159_21.peg or 1191475.3.4485_20.peg or 1191475.3.910_21.peg

13. 4-Hydroxyphenylpyruvate:Oxygen Oxidoreductase, EC 1.13.11.27
   3-(4-hydroxyphenyl)pyruvate + O2 → Carbon dioxide + homogentisate  (cytoplasm)
   Genes: WP_003106569.1 or A161_RS32790 or A161_RS29660 or WP_003106569.1 or A161_RS32790 or A161_RS29660

14. Homogentisate:Oxygen 1, 2-Oxidoreductase (Decyclizing), EC 1.13.11.5
   homogentisate + O2 → 4-maleylacetoacetate + proton  (cytoplasm)
   Genes: WP_003100397.1 or A161_RS38605

15. indolepyruvate ferredoxin oxidoreductase (hydroxyphenylpyvurate), EC 1.2.7.8
   3-(4-hydroxyphenyl)pyruvate + Coenzyme A + Oxidized ferredoxin + proton ⇌ Carbon dioxide + Reduced ferredoxin + 4-Hydroxyphenylacetyl-CoA  (cytoplasm)

16. phenylacetate-CoA ligase (hydroxyphenylacetate), EC 6.2.1.-
   4-hydroxyphenylacetate + ATP + Coenzyme A ⇌ AMP + 4-Hydroxyphenylacetyl-CoA + Diphosphate  (cytoplasm)

17. prephenate dehydrogenase, EC 1.3.1.12
   Nicotinamide adenine dinucleotide + Prephenate → 3-(4-hydroxyphenyl)pyruvate + Carbon dioxide + Nicotinamide adenine dinucleotide - reduced  (cytoplasm)
   Genes: 1191475.3.3138_23_6.peg

18. PrephenateNADP+ oxidoreductase(decarboxylating), EC 1.3.1.13
   Nicotinamide adenine dinucleotide phosphate + Prephenate → 3-(4-hydroxyphenyl)pyruvate + Carbon dioxide + Nicotinamide adenine dinucleotide phosphate - reduced  (cytoplasm)
   Genes: A161_RS43710

19. ATP:[protein]-L-tyrosine O-phosphotransferase (receptor-type)
   ATP + proton + Protein tyrosine ⇌ Protein Tyrosine Phosphate + ADP  (cytoplasm)
   Genes: WP_003112510.1 or WP_003102170.1 or WP_003112961.1

20. Catechol O-Methyltransferase, EC 2.1.1.6
   S-Adenosyl-L-methionine + Tyramine → N-methyltyraminium + S-Adenosyl-L-homocysteine + proton  (cytoplasm)
   Genes: A161_RS42375

Subsystem: Tyrosine metabolism